One subsystem of Core_model_1_0_0_alpha (Subasree514/Flux_Simulations), a genome-scale metabolic model of an organism or community that the file does not name: 3 reactions.

1. CHORISMATEMUT-RXN:Chorismate mutase, EC 5.4.99.5
   Chorismate => Prephenate  (plastid)

2. PREPHENATE-TRANSAMINE-RXN:glutamate-prephenate aminotransferase, EC 2.6.1.79
   Prephenate + L-Glutamate => 2-KETOGLUTARATE + L-arogenate  (plastid)

3. CARBOXYCYCLOHEXADIENYL-DEHYDRATASE-RXN:Carboxycyclohexadienyl dehydratase, EC 4.2.1.91
   L-arogenate + H+ => L-Phenylalanine + H2O + CARBON-DIOXIDE  (plastid)

Subsystem: L-phenylalanine biosynthesis II